One subsystem of SRR9220554.asm1 (Gibbons-Lab/2021_microbiome_course_data), a genome-scale metabolic model of an organism or community that the file does not name: 5 reactions and 3 genes.
The model file names no subsystems; reactions are grouped by the subsystem or pathway that their identifiers have in BiGG, VMH, KEGG or MetaCyc, so a group may be only a fragment of its pathway.

1. Methylcrotonoyl-CoA carboxylase, EC 6.4.1.4
   3-Methylbut-2-enoyl-CoA + ATP + Bicarbonate => 3-Methylglutaconyl-CoA + ADP + H+ + Phosphate  (cytosol)
   Genes: k141_23_407 and k141_23_408
   KEGG R04138; MetaNetX MNXR101411

2. Methylglutaconyl-CoA hydratase, EC 4.2.1.18
   3-Methylglutaconyl-CoA + H2O <=> Hydroxymethylglutaryl CoA  (cytosol)
   MetaNetX MNXR101513

3. 2-oxoisovalerate dehydrogenase (acylating; 4-methyl-2-oxopentaoate), EC 1.2.1.25
   4-Methyl-2-oxopentanoate + CoA + NAD+ <=> CO2 + Isovaleryl-CoA + NADH  (cytosol)
   Genes: k141_22_200
   Rhea 25177, 25178; KEGG R01651; MetaNetX MNXR102172

4. 2-oxoisovalerate dehydrogenase (acylating; 3-methyl-2-oxobutanoate), EC 1.2.1.25
   3-Methyl-2-oxobutanoate + CoA + NAD+ => CO2 + Isobutyryl-CoA + NADH  (cytosol)
   Genes: k141_22_200
   Rhea 13997, 13998; KEGG R01210; MetaNetX MNXR102173

5. 2-oxoisovalerate dehydrogenase (acylating; 3-methyl-2-oxopentanoate), EC 1.2.1.25
   (S)-3-Methyl-2-oxopentanoate + CoA + NAD+ => 2-Methylbutanoyl-CoA + CO2 + NADH  (cytosol)
   Genes: k141_22_200
   Rhea 30907, 30908; MetaNetX MNXR102174

Subsystem: Valine, leucine and isoleucine degradation